One subsystem of Lactobacillus brevis strain Lb1595 (Tjmoutinho/Lactobacillus), a genome-scale metabolic model of Levilactobacillus brevis: 6 reactions and 1 gene.
The model file names no subsystems; reactions are grouped by the subsystem or pathway that their identifiers have in BiGG, VMH, KEGG or MetaCyc, so a group may be only a fragment of its pathway.

1. hydroxycinnamoyl-CoA:anthocyanidin 3,5-diglucoside 5-O-glucoside-6'''-O-hydroxycinnamoyltransferase, EC 2.3.1.153
   4-Coumaroyl-CoA + Pelargonin ⇌ CoA + Pelargonidin 3-O-beta-D-glucoside 5-O-(6-coumaroyl-beta-D-glucoside)  (cytosol)
   Genes: 1580__SBML_DOT?SBML_DOT__peg_._697

2. hydroxycinnamoyl-CoA:anthocyanidin 3,5-diglucoside 5-O-glucoside-6'''-O-hydroxycinnamoyltransferase, EC 2.3.1.153
   Caffeoyl-CoA + Cyanin ⇌ CoA + Cyanidin 3-glucoside 5-caffeoylglucoside  (cytosol)
   Genes: 1580__SBML_DOT?SBML_DOT__peg_._697

3. hydroxycinnamoyl-CoA:anthocyanidin 3,5-diglucoside 5-O-glucoside-6'''-O-hydroxycinnamoyltransferase, EC 2.3.1.153
   Caffeoyl-CoA + Delphin ⇌ CoA + Delphinidin 3-glucoside 5-caffoyl-glucoside  (cytosol)
   Genes: 1580__SBML_DOT?SBML_DOT__peg_._697

4. hydroxycinnamoyl-CoA:anthocyanidin 3,5-diglucoside 5-O-glucoside-6'''-O-hydroxycinnamoyltransferase, EC 2.3.1.153
   4-Coumaroyl-CoA + Delphin ⇌ CoA + Delphinidin 3-O-beta-D-glucoside 5-O-(6-coumaroyl-beta-D-glucoside)  (cytosol)
   Genes: 1580__SBML_DOT?SBML_DOT__peg_._697

5. hydroxycinnamoyl-CoA:anthocyanidin 3,5-diglucoside 5-O-glucoside-6'''-O-hydroxycinnamoyltransferase, EC 2.3.1.153
   Caffeoyl-CoA + Pelargonin ⇌ CoA + Pelargonidin 3-glucoside 5-caffeoylglucoside  (cytosol)
   Genes: 1580__SBML_DOT?SBML_DOT__peg_._697

6. hydroxycinnamoyl-CoA:anthocyanidin 3,5-diglucoside 5-O-glucoside-6'''-O-hydroxycinnamoyltransferase, EC 2.3.1.153
   4-Coumaroyl-CoA + Cyanin ⇌ CoA + Cyanidin 3-O-beta-D-glucoside 5-O-(6-coumaroyl-beta-D-glucoside)  (cytosol)
   Genes: 1580__SBML_DOT?SBML_DOT__peg_._697

Subsystem: Anthocyanin biosynthesis